One subsystem of mergedModel (LewisLabUCSD/celegans_reconciliation), a genome-scale metabolic model of Caenorhabditis elegans: 11 reactions and 6 genes.

1. protoheme farnesyltransferase
   H2O [mitochondrion] + Farnesyl diphosphate [cytosol] + Protoheme [mitochondrion] -> Diphosphate [mitochondrion] + heme O [mitochondrion]
   Genes: cox-10
   Note: GENE_LIST: cox-10
Equation: pheme[m] + h2o[m] + frdp[c] = hemeo[m] + ppi[m]

2. heme A synthase
   O2 + heme O <-> H2O + heme A  (mitochondrion)
   Genes: cox-15
   Note: GENE_LIST: cox-15
Equation: [m] : hemeo + o2 = hemea + h2o

3. heme A demand
   heme A ->  (mitochondrion)
   Genes: NA
   Note: GENE_LIST:
Equation: hemea[m] =

4. heme O demand
   heme O ->  (mitochondrion)
   Genes: NA
   Note: GENE_LIST:
Equation: hemeo[m] =

5. fe2 demand
   Fe2+ ->  (cytosol)
   Genes: NA
   Note: GENE_LIST:
Equation: fe2[c] =

6. fe3 storage
   Fe3+ ->  (cytosol)
   Genes: NA
   Note: GENE_LIST:
Equation: fe3[c] =

7. heme transport into intestine
   Protoheme [extracellular space] -> Protoheme [cytosol]
   Genes: hrg-1 or hrg-4
   Note: GENE_LIST: hrg-4; hrg-1
Equation: pheme[e] = pheme[c]

8. heme protein synthesis
   Apohemeprotein + Protoheme <-> Hemeprotein  (cytosol)
   Genes: NA
   Note: GENE_LIST:
Equation: [c] : apohemeprotein + pheme = hemeprotein

9. other heme protein demand
   Hemeprotein -> Apohemeprotein  (cytosol)
   Genes: NA
   Note: GENE_LIST:
Equation: [c] : hemeprotein = apohemeprotein

10. Cytochrome c apocytochrome-c-lyase
   Apo cytochrome C + Protoheme <-> Ferrocytochrome C  (mitochondrion)
   Genes: cchl-1
   Note: GENE_LIST: cchl-1
Equation: [m] : apocytc + pheme = focytC

11. cytochrome C demand
   Ferrocytochrome C -> Apo cytochrome C  (mitochondrion)
   Genes: NA
   Note: GENE_LIST:
Equation: [m] : focytC = apocytc

Subsystem: Iron metabolism